Urea Cycle in Homo sapiens
Subsystem of S1SBMLmodel (MolecularBioinformatics/NAD-GSMM), a genome-scale metabolic model of Homo sapiens. It holds 4 reactions and 4 genes.

- L-Aspartate + ATP + L-Citrulline => AMP + N-(L-Arginino)succinate + H + Diphosphate in the unknownCompartment1. ARGSS ATP + L-Citrulline + L-Aspartate --> AMP + Diphosphate + N-(L-Arginino)succinate (EC 6.3.4.5), encoded by ASS1.
- N-(L-Arginino)succinate <=> L-Arginine + Fumarate in the unknownCompartment1. ARGSL N-(L-Arginino)succinate --> Fumarate + L-Arginine (EC 4.3.2.1), encoded by ASL.
- L-Arginine + H2O => L-Ornithine + Urea in the unknownCompartment1. ARGN L-Arginine + H2O --> L-Ornithine + Urea (EC 3.5.3.1), encoded by ARG1.
- L-Arginine + H2O => L-Ornithine + Urea in the unknownCompartment2. ARGNm L-Arginine + H2O --> L-Ornithine + Urea (EC 3.5.3.1), encoded by ARG2.